Folate Metabolism in Homo sapiens
Subsystem of mcadre_results (LewisLabUCSD/iCHO3K), a genome-scale metabolic model of Homo sapiens. It holds 50 reactions and 13 genes.

- Folate + NADPH => 7,8-Dihydrofolate + NADP+ in the cytosol. folate reductase (EC 1.5.1.3), encoded by DHFR.
- 7,8-Dihydrofolate + H+ + NADPH <=> NADP+ + 5,6,7,8-Tetrahydrofolate in the cytosol. dihydrofolate reductase (EC 1.5.1.3), encoded by DHFR.
- 4 ATP + 4 L-Glutamate + 5,6,7,8-Tetrahydrofolate => pentaglutamyl folate (THF) + 4 ADP + 4 H+ + 4 Phosphate in the cytosol. folylpolyglutamate synthetase, encoded by FPGS.
- pentaglutamyl folate (THF) + ATP + L-Glutamate => hexaglutamyl folate (THF) + ADP + H+ + Phosphate in the cytosol. folylpolyglutamate synthetase, encoded by FPGS.
- hexaglutamyl folate (THF) + ATP + L-Glutamate => heptaglutamyl folate (THF) + ADP + H+ + Phosphate in the cytosol. folylpolyglutamate synthetase, encoded by FPGS.
- ATP + Formate + 5,6,7,8-Tetrahydrofolate <=> 10-Formyltetrahydrofolate + ADP + Phosphate in the cytosol. formate-tetrahydrofolate ligase, encoded by (MTHFD1) or (LOC286297).
- 10-Formyltetrahydrofolate + 4 ATP + 4 L-Glutamate => 10-formyltetrahydrofolate-[Glu](5) + 4 ADP + 4 H+ + 4 Phosphate in the cytosol. folylpolyglutamate synthetase (10fthf), encoded by FPGS.
- 10-formyltetrahydrofolate-[Glu](5) + ATP + L-Glutamate => 10-formyltetrahydrofolate-[Glu](6) + ADP + H+ + Phosphate in the cytosol. folylpolyglutamate synthetase (10fthf), encoded by FPGS.
- 10-formyltetrahydrofolate-[Glu](6) + ATP + L-Glutamate => 10-formyltetrahydrofolate-[Glu](7) + ADP + H+ + Phosphate in the cytosol. folylpolyglutamate synthetase (10fthf), encoded by FPGS.
- 10-Formyltetrahydrofolate + H2O + NADP+ => CO2 + H+ + NADPH + 5,6,7,8-Tetrahydrofolate in the cytosol. formyltetrahydrofolate dehydrogenase (EC 1.5.1.6), encoded by ALDH1L1.
- H2O + 5,10-Methenyltetrahydrofolate <=> 10-Formyltetrahydrofolate + H+ in the cytosol. methenyltetrahydrofolate cyclohydrolase (EC 1.5.1.15, 3.5.4.9), encoded by (MTHFD1) or (MTHFD2P1) or (MTHFD2L).
- 4 ATP + 7,8-Dihydrofolate + 4 L-Glutamate => pentaglutamyl folate (DHF) + 4 ADP + 4 H+ + 4 Phosphate in the cytosol. folylpolyglutamate synthetase (DHF), encoded by FPGS.
- pentaglutamyl folate (DHF) + ATP + L-Glutamate => haxglutamyl folate (DHF) + ADP + H+ + Phosphate in the cytosol. folylpolyglutamate  synthetase (DHF), encoded by FPGS.
- haxglutamyl folate (DHF) + ATP + L-Glutamate => heptaglutamyl folate (DHF) + ADP + H+ + Phosphate in the cytosol. folylpolyglutamate synthetase (DHF), encoded by FPGS.
- 4 ATP + 7,8-Dihydrofolate + 4 L-Glutamate => pentaglutamyl folate (DHF) + 4 ADP + 4 H+ + 4 Phosphate in the mitochondrion. folylpolyglutamate synthetase (DHF), mitochondrial, encoded by FPGS.
- pentaglutamyl folate (DHF) + ATP + L-Glutamate => haxglutamyl folate (DHF) + ADP + H+ + Phosphate in the mitochondrion. folylpolyglutamate  synthetase (DHF), mitochondrial, encoded by FPGS.
- haxglutamyl folate (DHF) + ATP + L-Glutamate => heptaglutamyl folate (DHF) + ADP + H+ + Phosphate in the mitochondrion. folylpolyglutamate synthetase (DHF), mitochondrial, encoded by FPGS.
- 4 ATP + 4 L-Glutamate + 5,6,7,8-Tetrahydrofolate => pentaglutamyl folate (THF) + 4 ADP + 4 H+ + 4 Phosphate in the mitochondrion. folylpolyglutamate synthetase, mitochondrial, encoded by FPGS.
- pentaglutamyl folate (THF) + ATP + L-Glutamate => hexaglutamyl folate (THF) + ADP + H+ + Phosphate in the mitochondrion. folylpolyglutamate synthetase, mitochondrial, encoded by FPGS.
- hexaglutamyl folate (THF) + ATP + L-Glutamate => heptaglutamyl folate (THF) + ADP + H+ + Phosphate in the mitochondrion. folylpolyglutamate synthetase, mitochondrial, encoded by FPGS.
- 5-Formiminotetrahydrofolate + 2 H+ => 5,10-Methenyltetrahydrofolate + Ammonium in the cytosol. formimidoyltransferase cyclodeaminase (EC 4.3.1.4), encoded by (FTCD) or (FTCD).
- 5,10-Methylenetetrahydrofolate + NADP+ <=> 5,10-Methenyltetrahydrofolate + NADPH in the cytosol. methylenetetrahydrofolate dehydrogenase (NADP) (EC 1.5.1.5), encoded by MTHFD1.
- 5,10-Methylenetetrahydrofolate + NAD+ <=> 5,10-Methenyltetrahydrofolate + NADH in the cytosol. methylenetetrahydrofolate dehydrogenase (NAD) (EC 1.5.1.15), encoded by (MTHFD2P1) or (MTHFD2L).
- 5-Formyltetrahydrofolate + ATP => ADP + 5,10-Methenyltetrahydrofolate + Phosphate in the cytosol. 5-formethyltetrahydrofolate cyclo-ligase (EC 6.3.3.2), encoded by MTHFS.
- ATP + Formate + 5,6,7,8-Tetrahydrofolate <=> 10-Formyltetrahydrofolate + ADP + Phosphate in the mitochondrion. formate-tetrahydrofolate ligase, mitochondrial, encoded by MTHFD1L.
- 10-Formyltetrahydrofolate + 4 ATP + 4 L-Glutamate => 10-formyltetrahydrofolate-[Glu](5) + 4 ADP + 4 H+ + 4 Phosphate in the mitochondrion. folylpolyglutamate synthetase (10fthf), mitochondrial, encoded by FPGS.
- 10-formyltetrahydrofolate-[Glu](5) + ATP + L-Glutamate => 10-formyltetrahydrofolate-[Glu](6) + ADP + H+ + Phosphate in the mitochondrion. folylpolyglutamate synthetase (10fthf), mitochondrial, encoded by FPGS.
- 10-formyltetrahydrofolate-[Glu](6) + ATP + L-Glutamate => 10-formyltetrahydrofolate-[Glu](7) + ADP + H+ + Phosphate in the mitochondrion. folylpolyglutamate synthetase (10fthf), mitochondrial, encoded by FPGS.
- H2O + 5,10-Methenyltetrahydrofolate <=> 10-Formyltetrahydrofolate + H+ in the mitochondrion. methenyltetrahydrifikate cyclohydrolase, mitochondrial (EC 1.5.1.15, 3.5.4.9), encoded by (MTHFD1L) or (MTHFD2).
- 10-formyltetrahydrofolate-[Glu](7) + H2O => 10-formyltetrahydrofolate-[Glu](6) + L-Glutamate in the extracellular space. Gamma-glutamyl hydrolase (10FTHF7GLU), extracellular, encoded by GGH.
- 10-formyltetrahydrofolate-[Glu](6) + H2O => 10-formyltetrahydrofolate-[Glu](5) + L-Glutamate in the extracellular space. Gamma-glutamyl hydrolase (10FTHF6GLU), extracellular, encoded by GGH.
- 10-formyltetrahydrofolate-[Glu](5) + 4 H2O => 10-Formyltetrahydrofolate + 4 L-Glutamate in the extracellular space. Gamma-glutamyl hydrolase (10FTHF5GLU), extracellular, encoded by GGH.
- 10-formyltetrahydrofolate-[Glu](7) + H2O => 10-formyltetrahydrofolate-[Glu](6) + L-Glutamate in the lysosome. Gamma-glutamyl hydrolase (10FTHF7GLU), lysosomal, encoded by GGH.
- 10-formyltetrahydrofolate-[Glu](6) + H2O => 10-formyltetrahydrofolate-[Glu](5) + L-Glutamate in the lysosome. Gamma-glutamyl hydrolase (10FTHF6GLU), lysosomal, encoded by GGH.
- 10-formyltetrahydrofolate-[Glu](5) + 4 H2O => 10-Formyltetrahydrofolate + 4 L-Glutamate in the lysosome. Gamma-glutamyl hydrolase (10FTHF5GLU), lysosomal, encoded by GGH.
- heptaglutamyl folate (DHF) + H2O => haxglutamyl folate (DHF) + L-Glutamate in the extracellular space. Gamma-glutamyl hydrolase (7DHF), extracellular, encoded by GGH.
- haxglutamyl folate (DHF) + H2O => pentaglutamyl folate (DHF) + L-Glutamate in the extracellular space. Gamma-glutamyl hydrolase (6DHF), extracellular, encoded by GGH.
- pentaglutamyl folate (DHF) + 4 H2O => 7,8-Dihydrofolate + 4 L-Glutamate in the extracellular space. Gamma-glutamyl hydrolase (5DHF), extracellular, encoded by GGH.
- heptaglutamyl folate (DHF) + H2O => haxglutamyl folate (DHF) + L-Glutamate in the lysosome. Gamma-glutamyl hydrolase (7DHF), lysosomal, encoded by GGH.
- haxglutamyl folate (DHF) + H2O => pentaglutamyl folate (DHF) + L-Glutamate in the lysosome. Gamma-glutamyl hydrolase (6DHF), lysosomal, encoded by GGH.
- pentaglutamyl folate (DHF) + 4 H2O => 7,8-Dihydrofolate + 4 L-Glutamate in the lysosome. Gamma-glutamyl hydrolase (5DHF), lysosomal, encoded by GGH.
- heptaglutamyl folate (THF) + H2O => hexaglutamyl folate (THF) + L-Glutamate in the extracellular space. Gamma-glutamyl hydrolase (7THF), extracellular, encoded by GGH.
- hexaglutamyl folate (THF) + H2O => pentaglutamyl folate (THF) + L-Glutamate in the extracellular space. Gamma-glutamyl hydrolase (6THF), extracellular, encoded by GGH.
- pentaglutamyl folate (THF) + 4 H2O => 4 L-Glutamate + 5,6,7,8-Tetrahydrofolate in the extracellular space. Gamma-glutamyl hydrolase (5THF), extracellular, encoded by GGH.
- heptaglutamyl folate (THF) + H2O => hexaglutamyl folate (THF) + L-Glutamate in the lysosome. Gamma-glutamyl hydrolase (7THF), lysosomal, encoded by GGH.
- hexaglutamyl folate (THF) + H2O => pentaglutamyl folate (THF) + L-Glutamate in the lysosome. Gamma-glutamyl hydrolase (6THF), lysosomal, encoded by GGH.
- pentaglutamyl folate (THF) + 4 H2O => 4 L-Glutamate + 5,6,7,8-Tetrahydrofolate in the lysosome. Gamma-glutamyl hydrolase (5THF), lysosomal, encoded by GGH.
- 5,10-Methylenetetrahydrofolate + NAD+ <=> 5,10-Methenyltetrahydrofolate + NADH in the mitochondrion. methylenetetrahydrofolate dehydrogenase (NAD), mitochondrial (EC 1.5.1.15), encoded by MTHFD2.
- 5,10-Methylenetetrahydrofolate + NADP+ <=> 5,10-Methenyltetrahydrofolate + NADPH in the mitochondrion. methylenetetrahydrofolate dehydrogenase (NADP), mitochondrial (EC 1.5.1.5), encoded by (MTHFD1L) or (MTHFD2).
- 2 H+ + 5,10-Methylenetetrahydrofolate + NADPH => 5-Methyltetrahydrofolate + NADP+ in the cytosol. 5,10-methylenetetrahydrofolatereductase (NADPH) (EC 1.5.1.20), encoded by MTHFR.

Genes: DHFR, FPGS, FTCD, MTHFS, ALDH1L1, MTHFD1, LOC286297, MTHFD1L, GGH, MTHFD2P1, MTHFD2L, MTHFD2, MTHFR